Path2Models BMID000000141610: Inositol phosphate metabolism
Organism: Yersinia pestis bv. Antiqua (strain Angola)
11 reactions and 8 genes.
The model assigns no subsystems; reactions are grouped by the KEGG pathway of their KEGG reaction, so a group may be only a fragment of its pathway. Arrows are two-way because the pipeline did not curate directions.

- glycerone phosphate ⇌ D-glyceraldehyde 3-phosphate in the intracellular. D-glyceraldehyde-3-phosphate aldose-ketose-isomerase (EC 5.3.1.1), encoded by YpAngola_A0095.
- H2O + 1D-myo-inositol 3-phosphate(2-) ⇌ myo-inositol + phosphate in the intracellular. 1D-myo-Inositol 3-phosphate phosphohydrolase (EC 3.1.3.25), encoded by YpAngola_A0438.
- H2O + 1D-myo-inositol 4-phosphate(2-) ⇌ myo-inositol + phosphate in the intracellular. 1D-myo-Inositol 4-phosphate phosphohydrolase (EC 3.1.3.25), encoded by YpAngola_A0438.
- H2O + 1D-myo-inositol 1-phosphate(2-) ⇌ myo-inositol + phosphate in the intracellular. 1D-myo-Inositol 1-phosphate phosphohydrolase (EC 3.1.3.25), encoded by YpAngola_A0438.
- H2O + 1D-myo-inositol hexakisphosphate ⇌ 1D-myo-inositol 1,2,3,5,6-pentakisphosphate(10-) + phosphate in the intracellular. myo-inositol-hexakisphosphate 4-phosphohydrolase (EC 3.1.3.26, 3.1.3.62), encoded by YpAngola_A2841.
- H(+) + 3D-3,5/4-trihydroxycyclohexane-1,2-dione + H2O ⇌ 2,4,6/3,5-pentahydroxycyclohexanone in the intracellular. 2,4,6/3,5-Pentahydroxycyclohexanone hydro-lyase (EC 4.2.1.44), encoded by YpAngola_A1869.
- H(+) + 3D-3,5/4-trihydroxycyclohexane-1,2-dione + H2O ⇌ H(+) + 5-deoxy-D-glucuronate in the intracellular. 3D-(3,5/4)-Trihydroxycyclohexane-1,2-dione acylhydrolase (decyclizing) (EC 3.7.1.-, 3.7.1.n2), encoded by YpAngola_A1876.
- 5-dehydro-2-deoxy-D-gluconate ⇌ 5-deoxy-D-glucuronate in the intracellular. 5-Deoxy-glucuranate isomerase (EC 5.3.1.-, 5.3.1.n1), encoded by YpAngola_A1868.
- H(+) + 6-phosphonato-5-dehydro-2-deoxy-D-gluconate(3-) + ADP ⇌ 5-dehydro-2-deoxy-D-gluconate + ATP in the intracellular. ATP:5-dehydro-2-deoxy-D-gluconate 6-phosphotransferase (EC 2.7.1.92), encoded by YpAngola_A1870.
- CoA + 3-oxopropanoate + NAD(+) ⇌ NADH(2-) + CO(2) + acetyl-CoA(4-) in the intracellular. 3-Oxopropanoate:NAD+ oxidoreductase (decarboxylating, CoA-acetylating) (EC 1.2.1.-, 1.2.1.18, 1.2.1.27), encoded by YpAngola_A1877.
- CO(2) + acetyl-CoA(4-) + NADPH ⇌ CoA + 3-oxopropanoate + NADP(+) in the intracellular. 3-Oxopropanoate:NADP+ oxidoreductase (decarboxylating, CoA-acetylating) (EC 1.2.1.-, 1.2.1.18), encoded by YpAngola_A1877.